Naphthalene degradation in Escherichia coli ATCC 700728
Subsystem of AGORA2 Escherichia coli ATCC 700728, a genome-scale metabolic model of Escherichia coli ATCC 700728, version 2.01. It holds 5 reactions and 3 genes.

- 4-Hydroxymethylsalicylate + 2 H+ + NADH + O2 => 4-Hydroxymethylcatechol + CO2 + H2O + NAD+ in the cytosol. salicylate,NADH:oxygen oxidoreductase (EC 1.14.13.1), encoded by WP_000170147.1. MetaNetX MNXR74932.
- 2 H+ + m-Cresotic acid + NADH + O2 => 4-Methylcatechol + CO2 + H2O + NAD+ in the cytosol. salicylate,NADH:oxygen oxidoreductase (EC 1.14.13.1), encoded by WP_000170147.1. MetaNetX MNXR60327.
- 2-Methylnaphthalene + Fumarate => Naphthyl-2-methyl-succinic acid in the cytosol. Spore photoproduct lyase (EC 4.1.99.-), encoded by WP_001076997.1. MetaNetX MNXR74911.
- Naphthyl-2-methyl-succinic acid + Succinyl-CoA <=> Naphthyl-2-methyl-succinyl-CoA + Succinate in the cytosol. Acetyl-CoA:acetoacetyl-CoA transferase, alpha subunit (EC 2.8.3.8) (EC 2.8.3.-), encoded by BC33_RS13770 and BC33_RS13770. MetaNetX MNXR74912.
- 3-Methylsalicylate + 2 H+ + NADH + O2 => 3-Methylcatechol + CO2 + H2O + NAD+ in the cytosol. salicylate,NADH:oxygen oxidoreductase (EC 1.14.13.1), encoded by WP_000170147.1. MetaNetX MNXR60320.

Genes: WP_000170147.1, WP_001076997.1, BC33_RS13770